Eubacterium rectale (franciscozorrilla/Chalmers-iGEM2018): Purine and Pyrimidine Biosynthesis
Organism: an organism or community that the file does not name
28 reactions.

reaction | equation | compartment | EC | gene rule | PMID
r224: adenylate kinase | 2 ADP <-> AMP + ATP | c_ere | 2.7.4.3 | - | -
r227: adenylosuccinate lyase | (S)-2-[5-Amino-1-(5-phospho-D-ribosyl)imidazole-4-carboxamido]succinate <-> 5-Amino-1-(5-Phospho-D-ribosyl)imidazole-4-carboxamide + Fumarate | c_ere | - | - | -
r231: cytidine deaminase | Cytidine + H2O + H+ -> Ammonium + Uridine | c_ere | - | - | -
r232: cytidylate kinase (dCMP) | ADP + dCDP <-> ATP + dCMP | c_ere | - | - | -
r233: dihydroorotase | (S)-Dihydroorotate + H2O <-> N-Carbamoyl-L-aspartate + H+ | c_ere | - | - | -
r234: deoxyuridine phosphorylase | Deoxyuridine + Phosphate <-> 2-Deoxy-D-ribose 1-phosphate + Uracil | c_ere | 2.4.2.1 | - | -
r246: purine-nucleoside phosphorylase (Deoxyadenosine) | 2-Deoxy-D-ribose 1-phosphate + Adenine <-> Deoxyadenosine + Phosphate | c_ere | 2.4.2.1 | - | -
r251: uracil phosphoribosyltransferase (r) | Diphosphate + UMP <-> 5-Phospho-alpha-D-ribose 1-diphosphate + Uracil | c_ere | 2.4.2.9 | - | -
r225: adenine phosphoribosyltransferase | Adenine + 5-Phospho-alpha-D-ribose 1-diphosphate -> AMP + Diphosphate | c_ere | 2.4.2.7 | - | -
r230: ATP phosphoribosyltransferase | ATP + 5-Phospho-alpha-D-ribose 1-diphosphate -> Diphosphate + 1-(5-Phosphoribosyl)-ATP | c_ere | - | - | -
r236: glutamine phosphoribosyldiphosphate amidotransferase | L-Glutamine + H2O + 5-Phospho-alpha-D-ribose 1-diphosphate -> L-Glutamate + Diphosphate + 5-Phospho-beta-D-ribosylamine | c_ere | - | - | -
r243: phosphoribosylglycinamide synthetase | ATP + Glycine + 5-Phospho-beta-D-ribosylamine -> ADP + N1-(5-Phospho-D-ribosyl)glycinamide + H+ + Phosphate | c_ere | - | - | -
r239: guanine phosphoribosyltransferase | Guanine + 5-Phospho-alpha-D-ribose 1-diphosphate -> GMP + Diphosphate | c_ere | - | - | -
r235: guanylate kinase (GMP:ATP) | ADP + GDP <-> ATP + GMP | c_ere | 2.7.4.8 | - | -
r240: hypoxanthine phosphoribosyltransferase (Hypoxanthine) | Hypoxanthine + 5-Phospho-alpha-D-ribose 1-diphosphate -> IMP + Diphosphate | c_ere | 2.4.2.8 | - | -
r228: adenylosuccinate synthase | L-Aspartate + GTP + IMP -> N6-(1,2-Dicarboxyethyl)-AMP + GDP + 2 H+ + Phosphate | c_ere | 6.3.4.4 | - | -
r226: adenylosuccinate lyase | N6-(1,2-Dicarboxyethyl)-AMP -> AMP + Fumarate | c_ere | 4.3.2.2 | - | -
r241: IMP cyclohydrolase | H2O + IMP <-> 5-Formamido-1-(5-phospho-D-ribosyl)imidazole-4-carboxamide | c_ere | - | - | -
r242: IMP dehydrogenase | H2O + IMP + NAD+ -> H+ + NADH + Xanthosine 5'-phosphate | c_ere | 1.1.1.205 | - | -
r237: GMP synthase | ATP + L-Glutamine + H2O + Xanthosine 5'-phosphate -> AMP + L-Glutamate + GMP + 2 H+ + Diphosphate | c_ere | 6.3.5.2 | - | -
r238: GTP diphosphokinase | ATP + GTP -> AMP + Guanosine 3'-diphosphate 5'-triphosphate + H+ | c_ere | - | - | -
r244: phosphoribosylaminoimidazolesuccinocarboxamide synthase | (S)-2-[5-Amino-1-(5-phospho-D-ribosyl)imidazole-4-carboxamido]succinate + ADP + H+ + Phosphate <-> 5-amino-1-(5-phospho-D-ribosyl)imidazole-4-carboxylate + L-Aspartate + ATP | c_ere | - | - | -
r229: phosphoribosylaminoimidazole carboxylase (mutase rxn) | 5-amino-1-(5-phospho-D-ribosyl)imidazole-4-carboxylate <-> 5-phosphoribosyl-5-carboxyaminoimidazole | c_ere | - | - | -
r245: purine-nucleoside phosphorylase (Adenosine) | Adenine + alpha-D-Ribose 1-phosphate <-> Adenosine + Phosphate | c_ere | - | - | -
r247: ribonucleoside-triphosphate reductase (ATP) | ATP + Reduced thioredoxin -> dATP + H2O + Oxidized thioredoxin | c_ere | 1.17.4.2 | - | -
r248: ribonucleoside-triphosphate reductase (GTP) | GTP + Reduced thioredoxin -> dGTP + H2O + Oxidized thioredoxin | c_ere | 1.17.4.2 | - | -
r249: ribonucleoside-triphosphate reductase (CTP) | CTP + Reduced thioredoxin -> dCTP + H2O + Oxidized thioredoxin | c_ere | 1.17.4.2 | - | -
r250: UMP kinase | ADP + UDP <-> ATP + UMP | c_ere | 2.7.4.22, 2.7.4.14 | - | -